KBase model GCF_000026345.1: Purine metabolism
Organism: Escherichia coli IAI39
71 reactions and 56 genes.
The model file names no subsystems; reactions are grouped by the subsystem or pathway that their identifiers have in BiGG, VMH, KEGG or MetaCyc, so a group may be only a fragment of its pathway.

1. ATP:AMP phosphotransferase, EC 2.7.4.3
   ATP + AMP + H+ <=> 2 ADP  (cytosol)
   Genes: ECIAI39_0197

2. AMP phosphoribohydrolase, EC 3.2.2.4
   H2O + AMP <=> ribose-5-phosphate + Adenine  (cytosol)
   Genes: ECIAI39_1063

3. Adenine aminohydrolase, EC 3.5.4.2
   H2O + H+ + Adenine => NH3 + HYXN  (cytosol)
   Genes: ECIAI39_4265

4. IMP:diphosphate phospho-D-ribosyltransferase, EC 2.4.2.8
   PRPP + HYXN => PPi + H+ + IMP  (cytosol)
   Genes: ECIAI39_0125

5. IMP:L-aspartate ligase (GDP-forming), EC 6.3.4.4
   GTP + L-Aspartate + IMP => Phosphate + GDP + 2 H+ + Adenylosuccinate  (cytosol)
   Genes: ECIAI39_4642

6. N6-(1,2-dicarboxyethyl)AMP AMP-lyase (fumarate-forming), EC 4.3.2.2
   Adenylosuccinate <=> AMP + Fumarate  (cytosol)
   Genes: ECIAI39_2006

7. 1-(5'-Phosphoribosyl)-5-amino-4-(N-succinocarboxamide)-imidazole AMP-lyase, EC 4.3.2.2
   SAICAR <=> H+ + Fumarate + AICAR  (cytosol)
   Genes: ECIAI39_2006

8. 10-Formyltetrahydrofolate:5'-phosphoribosyl-5-amino-4-imidazolecarboxamide formyltransferase, EC 2.1.2.3
   10-Formyltetrahydrofolate + AICAR <=> Tetrahydrofolate + FAICAR  (cytosol)
   Genes: ECIAI39_4396

9. 10-Formyltetrahydrofolate:5'-phosphoribosylglycinamide formyltransferase, EC 2.1.2.2
   10-Formyltetrahydrofolate + GAR <=> H+ + Tetrahydrofolate + N-Formyl-GAR  (cytosol)
   Genes: ECIAI39_2641

10. 5'-Phosphoribosylformylglycinamide:L-glutamine amido-ligase (ADP-forming), EC 6.3.5.3
   H2O + ATP + L-Glutamine + N-Formyl-GAR => ADP + Phosphate + L-Glutamate + H+ + 5'-Phosphoribosylformylglycinamidine  (cytosol)
   Genes: ECIAI39_2761

11. 2-(Formamido)-N1-(5-phosphoribosyl)acetamidine cyclo-ligase (ADP-forming), EC 6.3.3.1
   ATP + 5'-Phosphoribosylformylglycinamidine <=> ADP + Phosphate + H+ + AIR  (cytosol)
   Genes: ECIAI39_2640

12. IMP 1,2-hydrolase (decyclizing), EC 2.1.2.3, 3.5.4.10
   H2O + IMP <=> FAICAR  (cytosol)
   Genes: ECIAI39_4396

13. Inosine 5'-monophosphate phosphohydrolase, EC 3.1.3.5, 3.1.3.99
   H2O + IMP => Phosphate + Inosine  (cytosol)
   Genes: ECIAI39_3052 and ECIAI39_3048 and ECIAI39_3051

14. inosine:phosphate alpha-D-ribosyltransferase, EC 2.4.2.1, 2.4.2.15
   Phosphate + Inosine <=> HYXN + Ribose 1-phosphate  (cytosol)
   Genes: ECIAI39_4916 or ECIAI39_2550

15. hypoxanthine:NAD+ oxidoreductase, EC 1.17.1.4
   H2O + NAD + HYXN <=> NADH + H+ + XAN  (cytosol)
   Genes: ECIAI39_3281 or ECIAI39_3282 or ECIAI39_3283

16. xanthine:NAD+ oxidoreductase, EC 1.1.1.204, 1.17.1.4
   H2O + NAD + XAN => NADH + H+ + Urate  (cytosol)
   Genes: ECIAI39_3283 and ECIAI39_3281 and ECIAI39_3282

17. Xanthosine ribohydrolase, EC 3.2.2.1, 3.2.2.8
   H2O + Xanthosine <=> D-Ribose + XAN  (cytosol)
   Genes: ECIAI39_0031 and ECIAI39_2302

18. Adenosine ribohydrolase, EC 3.2.2.1, 3.2.2.7, 3.2.2.8
   H2O + Adenosine <=> D-Ribose + Adenine  (cytosol)
   Genes: ECIAI39_0031 and ECIAI39_2302

19. Inosine ribohydrolase, EC 3.2.2.1, 3.2.2.2, 3.2.2.8
   H2O + Inosine <=> D-Ribose + HYXN  (cytosol)
   Genes: ECIAI39_0031 and ECIAI39_2302

20. Guanosine ribohydrolase, EC 3.2.2.1, 3.2.2.8
   H2O + Guanosine <=> D-Ribose + Guanine  (cytosol)
   Genes: ECIAI39_0031 and ECIAI39_2302

21. guanosine:phosphate alpha-D-ribosyltransferase, EC 2.4.2.1, 2.4.2.15
   Phosphate + Guanosine <=> Guanine + Ribose 1-phosphate  (cytosol)
   Genes: ECIAI39_4916 or ECIAI39_2550

22. GMP:diphosphate 5-phospho-alpha-D-ribosyltransferase, EC 2.4.2.22, 2.4.2.7, 2.4.2.8
   PRPP + Guanine => PPi + H+ + GMP  (cytosol)
   Genes: ECIAI39_0125 or ECIAI39_0413

23. inosine-5'-phosphate:NADP+ oxidoreductase (aminating), EC 1.6.6.8, 1.7.1.7
   NADPH + 2 H+ + GMP => NADP + NH3 + IMP  (cytosol)
   Genes: ECIAI39_0105

24. IMP:NAD+ oxidoreductase, EC 1.1.1.205
   H2O + NAD + IMP <=> NADH + H+ + XMP  (cytosol)
   Genes: ECIAI39_2706

25. Xanthosine 5'-phosphate phosphohydrolase, EC 3.1.3.5
   H2O + XMP => Phosphate + Xanthosine  (cytosol)
   Genes: ECIAI39_3052 and ECIAI39_3048 and ECIAI39_3051

26. Xanthosine:orthophosphate ribosyltransferase, EC 2.4.2.-, 2.4.2.1
   Phosphate + Xanthosine <=> XAN + Ribose 1-phosphate  (cytosol)
   Genes: ECIAI39_4916 or ECIAI39_2550

27. XMP:pyrophosphate phosphoribosyltransferase, EC 2.4.2.22, 2.4.2.8
   PRPP + XAN => PPi + H+ + XMP  (cytosol)
   Genes: ECIAI39_0125 or ECIAI39_0413

28. Xanthosine-5'-phosphate:L-glutamine amido-ligase (AMP-forming), EC 6.3.5.2
   H2O + ATP + L-Glutamine + XMP => PPi + AMP + L-Glutamate + 3 H+ + GMP  (cytosol)

29. Guanosine 5'-monophosphate phosphohydrolase, EC 3.1.3.5
   H2O + GMP => Phosphate + Guanosine  (cytosol)
   Genes: ECIAI39_3052 and ECIAI39_3048 and ECIAI39_3051

30. ATP:guanosine 5'-phosphotransferase, EC 2.7.1.73
   ATP + Guanosine <=> ADP + H+ + GMP  (cytosol)
   Genes: ECIAI39_0194

31. ATP:GMP phosphotransferase, EC 2.7.4.8
   ATP + H+ + GMP <=> ADP + GDP  (cytosol)
   Genes: ECIAI39_4518 and ECIAI39_4170

32. Adenosine:phosphate alpha-D-ribosyltransferase, EC 2.4.2.1
   Phosphate + Adenosine <=> Adenine + Ribose 1-phosphate  (cytosol)
   Genes: ECIAI39_4916 or ECIAI39_2550

33. AMP:diphosphate phospho-D-ribosyltransferase, EC 2.4.2.7, 2.4.2.8
   PRPP + Adenine => PPi + AMP + H+  (cytosol)
   Genes: ECIAI39_0202

34. Deoxyadenosine:orthophosphate ribosyltransferase, EC 2.4.2.1
   Phosphate + Deoxyadenosine <=> Adenine + deoxyribose-1-phosphate  (cytosol)
   Genes: ECIAI39_4916 or ECIAI39_2550

35. Deoxyguanosine:orthophosphate ribosyltransferase, EC 2.4.2.1, 2.4.2.4
   Phosphate + Deoxyguanosine <=> Guanine + deoxyribose-1-phosphate  (cytosol)
   Genes: ECIAI39_4916 or ECIAI39_2550

36. Guanine aminohydrolase, EC 3.5.4.3
   H2O + H+ + Guanine => NH3 + XAN  (cytosol)
   Genes: ECIAI39_3298

37. Deoxyinosine:orthophosphate ribosyltransferase, EC 2.4.2.1, 2.4.2.4
   Phosphate + Deoxyinosine <=> HYXN + deoxyribose-1-phosphate  (cytosol)
   Genes: ECIAI39_4916 or ECIAI39_2550

38. ATP:inosine 5'-phosphotransferase, EC 2.7.1.73
   ATP + Inosine <=> ADP + H+ + IMP  (cytosol)
   Genes: ECIAI39_0194

39. 1-(5-Phospho-D-ribosyl)-5-amino-4-imidazolecarboxylate carboxy-lyase, EC 4.1.1.21
   H+ + 5'-Phosphoribosyl-4-carboxy-5-aminoimidazole => CO2 + AIR  (cytosol)
   Genes: (ECIAI39_0485 and ECIAI39_0486) or ECIAI39_0485 or ECIAI39_0486

40. 2'-Deoxyguanosine 5'-monophosphate phosphohydrolase, EC 3.1.3.5
   H2O + dGMP => Phosphate + Deoxyguanosine  (cytosol)
   Genes: ECIAI39_3052 and ECIAI39_3048 and ECIAI39_3051

41. 2'-Deoxyguanosine 5'-triphosphate:oxydized-thioredoxin 2'-oxidoreductase, EC 1.17.4.2
   GTP + trdrd => H2O + dGTP + trdox  (cytosol)
   Genes: ECIAI39_4713

42. ATP:dGDP phosphotransferase, EC 2.7.4.6
   ATP + dGDP <=> ADP + dGTP  (cytosol)
   Genes: ECIAI39_2719

43. (S)-Ureidoglycolate:NADP+ oxidoreductase, EC 1.1.1.154
   NADP + Ureidoglycolate <=> NADPH + H+ + Oxalurate  (cytosol)
   Genes: ECIAI39_0480

44. (S)-Ureidoglycolate:NAD+ oxidoreductase, EC 1.1.1.154, 1.1.1.350
   NAD + Ureidoglycolate <=> NADH + H+ + Oxalurate  (cytosol)
   Genes: ECIAI39_0480

45. rxn04457
   5-Hydroxy-2-oxo-4-ureido-2,5-dihydro-1H-imidazole-5-carboxylate => CO2 + (R)-Allantoin  (cytosol)

46. 5-phosphoribosylamine:diphosphate phospho-alpha-D-ribosyltransferase (glutamate-amidating), EC 2.4.2.14
   H2O + L-Glutamine + PRPP => PPi + L-Glutamate + H+ + 5-Phosphoribosylamine  (cytosol)
   Genes: ECIAI39_2461

47. 5-Phospho-D-ribosylamine:glycine ligase (ADP-forming), EC 6.3.4.13
   ATP + Glycine + 5-Phosphoribosylamine => ADP + Phosphate + H+ + GAR  (cytosol)
   Genes: ECIAI39_4395

48. ATP:GDP phosphotransferase, EC 2.7.4.6
   ATP + GDP <=> ADP + GTP  (cytosol)
   Genes: ECIAI39_2719

49. Adenosine 5'-monophosphate phosphohydrolase, EC 3.1.3.5
   H2O + AMP => Phosphate + Adenosine  (cytosol)
   Genes: ECIAI39_3052 and ECIAI39_3048 and ECIAI39_3051

50. Adenosine aminohydrolase, EC 3.5.4.4
   H2O + H+ + Adenosine => NH3 + Inosine  (cytosol)
   Genes: ECIAI39_1434

51. P1,P4-bis(5'-adenosyl)-tetraphosphate nucleotidebisphosphohydrolase, EC 3.6.1.41
   H2O + AppppA => 2 ADP  (cytosol)
   Genes: ECIAI39_0052

52. ATP:(d)GMP phosphotransferase, EC 2.7.4.12, 2.7.4.8
   ATP + H+ + dGMP <=> ADP + dGDP  (cytosol)
   Genes: ECIAI39_4518 and ECIAI39_4170

53. 1-(5-Phosphoribosyl)-5-amino-4-carboxyimidazole:L-aspartate ligase (ADP-forming), EC 6.3.2.6
   ATP + L-Aspartate + 5'-Phosphoribosyl-4-carboxy-5-aminoimidazole => ADP + Phosphate + H+ + SAICAR  (cytosol)
   Genes: ECIAI39_2615

54. ATP:IDP phosphotransferase, EC 2.7.4.6
   ATP + IDP <=> ADP + ITP  (cytosol)
   Genes: ECIAI39_2719

55. ADPribose ribophosphohydrolase, EC 3.6.1.-, 3.6.1.13, 3.6.1.21
   H2O + ADPribose => AMP + 2 H+ + ribose-5-phosphate  (cytosol)
   Genes: ECIAI39_3531

56. 2'-Deoxyadenosine 5'-diphosphate:oxidized-thioredoxin 2'-oxidoreductase, EC 1.17.4.1
   ADP + trdrd => H2O + dADP + trdox  (cytosol)
   Genes: ECIAI39_2377 or (ECIAI39_2864 and ECIAI39_2865 and ECIAI39_2866) or ECIAI39_2376

57. ATP:dAMP phosphotransferase, EC 2.7.4.11, 2.7.4.3
   ATP + H+ + dAMP <=> ADP + dADP  (cytosol)
   Genes: ECIAI39_0197

58. ATP:dADP phosphotransferase, EC 2.7.4.6
   ATP + dADP <=> ADP + dATP  (cytosol)
   Genes: ECIAI39_2719

59. ATP:sulfate adenylyltransferase, EC 2.7.7.4
   ATP + Sulfate <=> PPi + APS  (cytosol)
   Genes: ECIAI39_2941 or ECIAI39_2940

60. ATP:adenylylsulfate 3'-phosphotransferase, EC 2.7.1.25
   ATP + APS <=> ADP + 3-phosphoadenylylsulfate + H+  (cytosol)
   Genes: ECIAI39_2939

61. ATP:GTP 3'-diphosphotransferase, EC 2.7.6.5
   ATP + GTP <=> AMP + 2 H+ + Guanosine 5'-triphosphate,3'-diphosphate  (cytosol)
   Genes: ECIAI39_3203 or ECIAI39_4172

62. Guanosine 3'-diphosphate 5'-triphosphate 5'-phosphohydrolase, EC 3.6.1.11, 3.6.1.40
   H2O + Guanosine 5'-triphosphate,3'-diphosphate => Phosphate + H+ + Guanosine 3',5'-bis(diphosphate)  (cytosol)
   Genes: ECIAI39_3008

63. guanosine-3',5'-bis(diphosphate) 3'-diphosphohydrolase, EC 3.1.7.2
   H2O + Guanosine 3',5'-bis(diphosphate) => PPi + GDP  (cytosol)
   Genes: ECIAI39_3203 and ECIAI39_4172

64. ATP diphosphate-lyase (cyclizing; 3',5'-cyclic-AMP-forming), EC 4.6.1.1
   ATP => PPi + H+ + cAMP  (cytosol)
   Genes: (ECIAI39_3550 and ECIAI39_2984) or (ECIAI39_3550 and ECIAI39_2984)

65. 2',3'-Cyclic AMP 3'-nucleotidohydrolase, EC 3.1.4.16
   H2O + 2',3'-Cyclic AMP => H+ + 3'-AMP  (cytosol)
   Genes: ECIAI39_4685

66. 2',3'-Cyclic GMP 3'-nucleotidohydrolase, EC 3.1.4.16
   H2O + 2',3'-Cyclic GMP => H+ + Gp  (cytosol)
   Genes: ECIAI39_4685

67. 2'-Deoxyadenosine 5'-monophosphate phosphohydrolase, EC 3.1.3.5
   H2O + dAMP => Phosphate + Deoxyadenosine  (cytosol)
   Genes: ECIAI39_3052 and ECIAI39_3048 and ECIAI39_3051

68. Deoxyadenosine aminohydrolase, EC 3.5.4.4
   H2O + H+ + Deoxyadenosine => NH3 + Deoxyinosine  (cytosol)
   Genes: ECIAI39_1434

69. 2'-Deoxyguanosine 5'-diphosphate:oxidized-thioredoxin 2'-oxidoreductase, EC 1.17.4.1
   GDP + trdrd => H2O + dGDP + trdox  (cytosol)
   Genes: ECIAI39_2377 or (ECIAI39_2864 and ECIAI39_2866 and ECIAI39_2865) or ECIAI39_2376

70. ATP:carbamate phosphotransferase, EC 2.7.2.2
   ATP + CO2 + NH3 <=> ADP + 2 H+ + Carbamoylphosphate  (cytosol)
   Genes: ECIAI39_0484 and ECIAI39_4724 and ECIAI39_0364

71. 2'-Deoxyadenosine 5'-triphosphate:oxydized-thioredoxin 2'-oxidoreductase, EC 1.17.4.2
   ATP + trdrd => H2O + dATP + trdox  (cytosol)
   Genes: ECIAI39_4713

Genes: ECIAI39_0125, ECIAI39_4916, ECIAI39_2550, ECIAI39_2006, ECIAI39_3281, ECIAI39_3282, ECIAI39_3283, ECIAI39_2939, ECIAI39_3203, ECIAI39_4172, ECIAI39_0105, ECIAI39_0197, ECIAI39_4265, ECIAI39_3052, ECIAI39_3048, ECIAI39_3051, ECIAI39_1063, ECIAI39_0485, ECIAI39_0486, ECIAI39_4713, ECIAI39_0480, ECIAI39_3008, ECIAI39_0031, ECIAI39_2302, ECIAI39_0202, ECIAI39_2461, ECIAI39_2719, ECIAI39_4642, ECIAI39_0052, ECIAI39_4518, ECIAI39_4170, ECIAI39_0413, ECIAI39_2615, ECIAI39_4396, ECIAI39_3531, ECIAI39_4395, ECIAI39_2377, ECIAI39_2864, ECIAI39_2865, ECIAI39_2866, ECIAI39_2376, ECIAI39_2941, ECIAI39_2940, ECIAI39_0194, ECIAI39_3550, ECIAI39_2984, ECIAI39_2640, ECIAI39_4685, ECIAI39_2706, ECIAI39_2761, ECIAI39_0484, ECIAI39_4724, ECIAI39_0364, ECIAI39_3298, ECIAI39_2641, ECIAI39_1434